Transport, solvent extrusion in an organism or community that the file does not name
Subsystem of SRR9275400.asm1 (Gibbons-Lab/2021_microbiome_course_data), a genome-scale metabolic model of an organism or community that the file does not name. It holds 16 reactions and 6 genes.
The model file names no subsystems; reactions are grouped by the subsystem or pathway that their identifiers have in BiGG, VMH, KEGG or MetaCyc, so a group may be only a fragment of its pathway.

reaction | equation | compartment | EC | gene rule | PMID
Ampicilin  transport out via proton antiport TtgABC system  cytoplasmexternal | Ampicillin [cytosol] + H+ [periplasm] => Ampicillin [extracellular space] + H+ [cytosol] | several | - | k79_36_65 or (k79_272_95 and k79_283_50 and k79_95_46) | -
Ampicilin  transport out via proton antiport TtgABC system  periplasmexternal | Ampicillin [periplasm] + H+ [periplasm] => Ampicillin [extracellular space] + H+ [cytosol] | several | - | k79_36_65 or (k79_272_95 and k79_283_50 and k79_95_46) | -
Chloramphenicol extrusion | Chloramphenicol [cytosol] + H+ [periplasm] => Chloramphenicol [extracellular space] + H+ [cytosol] | several | - | k79_36_65 or (k79_272_95 and k79_283_50 and k79_95_46) | -
Chloramphenicol extrusion via ABC system | ATP [cytosol] + Chloramphenicol [cytosol] + H2O [cytosol] => ADP [cytosol] + Chloramphenicol [extracellular space] + H+ [cytosol] + Phosphate [cytosol] | several | - | k79_28_14 | -
Formaldehyde extrusion pump | Formaldehyde [cytosol] + H+ [periplasm] => Formaldehyde [extracellular space] + H+ [cytosol] | several | - | k79_272_95 and k79_95_46 | -
Formaldehyde extrusion  pp | Formaldehyde [cytosol] + H+ [periplasm] => Formaldehyde [periplasm] + H+ [cytosol] | several | - | k79_157_37 | -
Indole transport out via proton antiport  cytosolexternal | H+ [periplasm] + Indole [cytosol] => H+ [cytosol] + Indole [extracellular space] | several | - | k79_36_65 or (k79_272_95 and k79_283_50 and k79_95_46) | -
Indole transport out via proton antiport  periplasmexternal | H+ [periplasm] + Indole [periplasm] => H+ [cytosol] + Indole [extracellular space] | several | - | k79_36_65 or (k79_272_95 and k79_283_50 and k79_95_46) | -
M xylene  transport out via proton antiport  cytosolexternal | H+ [periplasm] + M-Xylene [cytosol] => H+ [cytosol] + M-Xylene [extracellular space] | several | - | k79_36_65 or (k79_272_95 and k79_283_50 and k79_95_46) | -
M xylene transport out via proton antiport  periplasmexternal | H+ [periplasm] + M-Xylene [periplasm] => H+ [cytosol] + M-Xylene [extracellular space] | several | - | k79_36_65 or (k79_272_95 and k79_283_50 and k79_95_46) | -
Phenylethanol extrusiont via ABC system | ATP [cytosol] + H2O [cytosol] + Phenylethyl alcohol [cytosol] => ADP [cytosol] + H+ [cytosol] + Phenylethyl alcohol [extracellular space] + Phosphate [cytosol] | several | - | k79_28_14 | -
P xylene  transport out via proton antiport  cytosolexternal | H+ [periplasm] + P-methyltoluene [cytosol] => H+ [cytosol] + P-methyltoluene [extracellular space] | several | - | k79_36_65 or (k79_272_95 and k79_283_50 and k79_95_46) | -
P xylene transport out via proton antiport  periplasmexternal | H+ [periplasm] + P-methyltoluene [periplasm] => H+ [cytosol] + P-methyltoluene [extracellular space] | several | - | k79_36_65 or (k79_272_95 and k79_283_50 and k79_95_46) | -
Toluene  transport out via proton antiport  cytosolexternal | H+ [periplasm] + Toluene [cytosol] => H+ [cytosol] + Toluene [extracellular space] | several | - | k79_36_65 or (k79_272_95 and k79_283_50 and k79_95_46) | -
Toluene transport out via proton antiport  periplasmexternal | H+ [periplasm] + Toluene [periplasm] => H+ [cytosol] + Toluene [extracellular space] | several | - | k79_36_65 or (k79_272_95 and k79_283_50 and k79_95_46) | -
Tetracycline transport via TtgABC  system | H+ [periplasm] + Tetracycline [cytosol] => H+ [cytosol] + Tetracycline [extracellular space] | several | - | k79_36_65 or (k79_272_95 and k79_283_50 and k79_95_46) | -

Genes: k79_36_65, k79_272_95, k79_283_50, k79_95_46, k79_28_14, k79_157_37